# Metabolic pathways - Methylocystis bryophila (part 4 of 8)
KEGG pathway mbry01100
Organism: Methylocystis bryophila (Prokaryotes > Bacteria > Alphaproteobacteria > Methylocystis)
Derived from the reference map by orthology, which does not show that the pathway is active here.

Tetrahydrofolate biosynthesis, GTP => THF (module M00126, partly present)
Step 9: From the product of step 7: 6-(Hydroxymethyl)-7,8-dihydropterin <=> Dihydropteroate. 6-(Hydroxymethyl)-7,8-dihydropterin + 4-Aminobenzoate <=> Dihydropteroate + H2O (R03066, EC 2.5.1.15). Catalysed by dihydropteroate synthase: B1812_14755.
Step 10: From the product of step 8: 6-Hydroxymethyl-7,8-dihydropterin diphosphate <=> Dihydropteroate. 6-Hydroxymethyl-7,8-dihydropterin diphosphate + 4-Aminobenzoate <=> Diphosphate + Dihydropteroate (R03067, EC 2.5.1.15). Catalysed by dihydropteroate synthase: B1812_14755.
Step 11: Dihydropteroate <=> Dihydrofolate. ATP + Dihydropteroate + L-Glutamate <=> ADP + Orthophosphate + Dihydrofolate (R02237, EC 6.3.2.12, 6.3.2.17). Catalysed by dihydrofolate synthase / folylpolyglutamate synthase: B1812_11150.
Step 12: Dihydrofolate <=> Tetrahydrofolate. Tetrahydrofolate + NAD+ <=> Dihydrofolate + NADH + H+ (R00936, EC 1.5.1.3). Catalysed by dihydrofolate reductase: B1812_10365. Alternatively: Tetrahydrofolate + NADP+ <=> Dihydrofolate + NADPH + H+ (R00939, EC 1.5.1.3). Catalysed by dihydrofolate reductase: B1812_10365.

Heme biosynthesis, plants and bacteria, glutamate => heme (module M00121, partly present)
Step 1: L-Glutamate <=> L-Glutamyl-tRNA(Glu). tRNA(Glu) + L-Glutamate + ATP <=> L-Glutamyl-tRNA(Glu) + Diphosphate + AMP (R05578, EC 6.1.1.17). Catalysed by glutamyl-tRNA synthetase: B1812_11625, B1812_12675.
Step 2: L-Glutamyl-tRNA(Glu) <=> (S)-4-Amino-5-oxopentanoate. Reaction R04109. No gene is listed for this step.
Step 3: (S)-4-Amino-5-oxopentanoate <=> 5-Aminolevulinate. 5-Aminolevulinate <=> (S)-4-Amino-5-oxopentanoate (R02272, EC 5.4.3.8). Catalysed by glutamate-1-semialdehyde 2,1-aminomutase: B1812_16215.
Step 4: 5-Aminolevulinate <=> Porphobilinogen. 2 5-Aminolevulinate <=> Porphobilinogen + 2 H2O (R00036, EC 4.2.1.24). Catalysed by porphobilinogen synthase: B1812_17825.
Step 5: Porphobilinogen <=> Hydroxymethylbilane. 4 Porphobilinogen + H2O <=> Hydroxymethylbilane + 4 Ammonia (R00084, EC 2.5.1.61). Catalysed by hydroxymethylbilane synthase: B1812_05030.
Step 6: Hydroxymethylbilane <=> Uroporphyrinogen III. Hydroxymethylbilane <=> Uroporphyrinogen III + H2O (R03165, EC 4.2.1.75). Catalysed by uroporphyrinogen-III synthase: B1812_05025.
Step 7: Uroporphyrinogen III <=> Coproporphyrinogen III. Uroporphyrinogen III <=> Coproporphyrinogen III + 4 CO2 (R03197, EC 4.1.1.37). Catalysed by uroporphyrinogen decarboxylase: B1812_09865.
Step 8: Coproporphyrinogen III <=> Protoporphyrinogen IX. Coproporphyrinogen III + 2 S-Adenosyl-L-methionine <=> Protoporphyrinogen IX + 2 CO2 + 2 L-Methionine + 2 5'-Deoxyadenosine (R06895, EC 1.3.98.3). Catalysed by oxygen-independent coproporphyrinogen III oxidase: B1812_02835.
Step 9: Protoporphyrinogen IX <=> Protoporphyrin. Protoporphyrinogen IX + 3 Quinone <=> Protoporphyrin + 3 Hydroquinone (R09489, EC 1.3.5.3). Catalysed by menaquinone-dependent protoporphyrinogen oxidase: B1812_15740. Alternatively: Protoporphyrinogen IX + 3 Acceptor <=> Protoporphyrin + 3 Reduced acceptor (R12605, EC 1.3.99.-). Catalysed by protoporphyrinogen IX oxidase: B1812_09860.
Step 10: Protoporphyrin <=> Heme. Protoporphyrin + Fe2+ <=> Heme + 2 H+ (R00310, EC 4.98.1.1). Catalysed by protoporphyrin/coproporphyrin ferrochelatase: B1812_13955.

Cobalamin biosynthesis, cobyrinate a,c-diamide => cobalamin (module M00122, partly present)
Step 1: Cob(II)yrinate a,c diamide <=> Adenosyl cobyrinate a,c diamide. 2 ATP + 2 Cob(II)yrinate a,c diamide + [Reduced NADPH---hemoprotein reductase] <=> 2 Triphosphate + 2 Adenosyl cobyrinate a,c diamide + [Oxidized NADPH---hemoprotein reductase] (R12184, EC 2.5.1.17). Catalysed by cob(I)alamin adenosyltransferase: B1812_04855, B1812_05600; cob(I)alamin adenosyltransferase: B1812_03405.
Step 2: Adenosyl cobyrinate a,c diamide <=> Adenosyl cobyrinate hexaamide. Adenosyl cobyrinate a,c diamide + 4 L-Glutamine + 4 ATP + 4 H2O <=> Adenosyl cobyrinate hexaamide + 4 L-Glutamate + 4 Orthophosphate + 4 ADP (R05225, EC 6.3.5.10). Catalysed by adenosylcobyric acid synthase: B1812_02970.
Step 3: Adenosyl cobyrinate hexaamide <=> Adenosyl cobinamide. ATP + Adenosyl cobyrinate hexaamide + (R)-1-Aminopropan-2-ol <=> ADP + Orthophosphate + Adenosyl cobinamide (R07302, EC 6.3.1.10). Catalysed by cobalamin biosynthesis protein CobC: B1812_02975; adenosylcobinamide-phosphate synthase: B1812_03770.
Step 4: Adenosyl cobinamide <=> Adenosyl cobinamide phosphate. Adenosyl cobinamide + ATP <=> Adenosyl cobinamide phosphate + ADP (R05221, EC 2.7.1.156). Catalysed by adenosylcobinamide kinase / adenosylcobinamide-phosphate guanylyltransferase: B1812_05385. Alternatively: Adenosyl cobinamide + GTP <=> Adenosyl cobinamide phosphate + GDP (R06558, EC 2.7.1.156). Catalysed by adenosylcobinamide kinase / adenosylcobinamide-phosphate guanylyltransferase: B1812_05385.
  Alternative to steps 3-4: Adenosyl cobyrinate hexaamide <=> Adenosyl cobinamide phosphate. Adenosyl cobyrinate hexaamide + D-1-Aminopropan-2-ol O-phosphate + ATP <=> Adenosyl cobinamide phosphate + ADP + Orthophosphate (R06529, EC 6.3.1.10). Catalysed by cobalamin biosynthesis protein CobC: B1812_02975; adenosylcobinamide-phosphate synthase: B1812_03770.
Step 5: Adenosyl cobinamide phosphate <=> Adenosine-GDP-cobinamide. Adenosyl cobinamide phosphate + GTP <=> Adenosine-GDP-cobinamide + Diphosphate (R05222, EC 2.7.7.62). Catalysed by adenosylcobinamide kinase / adenosylcobinamide-phosphate guanylyltransferase: B1812_05385.
Step 6: New starting compound: Dimethylbenzimidazole <=> N1-(5-Phospho-alpha-D-ribosyl)-5,6-dimethylbenzimidazole. Nicotinate D-ribonucleotide + Dimethylbenzimidazole <=> Nicotinate + N1-(5-Phospho-alpha-D-ribosyl)-5,6-dimethylbenzimidazole + H+ (R04148, EC 2.4.2.21). Catalysed by nicotinate-nucleotide--dimethylbenzimidazole phosphoribosyltransferase: B1812_04955.
Step 7: N1-(5-Phospho-alpha-D-ribosyl)-5,6-dimethylbenzimidazole <=> alpha-Ribazole. Reaction R04594. No gene is listed for this step.
Step 8: Adenosine-GDP-cobinamide + alpha-Ribazole <=> Cobamide coenzyme. Cobamide coenzyme + GMP <=> Adenosine-GDP-cobinamide + alpha-Ribazole (R05223, EC 2.7.8.26). Catalysed by adenosylcobinamide-GDP ribazoletransferase: B1812_14575.

Riboflavin biosynthesis, plants and bacteria, GTP => riboflavin/FMN/FAD (module M00125, partly present)
Step 1: GTP <=> 2,5-Diamino-6-(5-phospho-D-ribosylamino)pyrimidin-4(3H)-one. GTP + 4 H2O <=> Formate + 2,5-Diamino-6-(5-phospho-D-ribosylamino)pyrimidin-4(3H)-one + 2 Orthophosphate (R00425, EC 3.5.4.25). Catalysed by GTP cyclohydrolase II: B1812_04620; 3,4-dihydroxy 2-butanone 4-phosphate synthase / GTP cyclohydrolase II: B1812_03540, B1812_04415.
Step 2: 2,5-Diamino-6-(5-phospho-D-ribosylamino)pyrimidin-4(3H)-one <=> 5-Amino-6-(5'-phosphoribosylamino)uracil. 2,5-Diamino-6-(5-phospho-D-ribosylamino)pyrimidin-4(3H)-one + H2O <=> 5-Amino-6-(5'-phosphoribosylamino)uracil + Ammonia (R03459, EC 3.5.4.26). Catalysed by diaminohydroxyphosphoribosylaminopyrimidine deaminase / 5-amino-6-(5-phosphoribosylamino)uracil reductase: B1812_08730, B1812_19745.
Step 3: 5-Amino-6-(5'-phosphoribosylamino)uracil <=> 5-Amino-6-(5'-phospho-D-ribitylamino)uracil. 5-Amino-6-(5'-phospho-D-ribitylamino)uracil + NADP+ <=> 5-Amino-6-(5'-phosphoribosylamino)uracil + NADPH + H+ (R03458, EC 1.1.1.193). Catalysed by diaminohydroxyphosphoribosylaminopyrimidine deaminase / 5-amino-6-(5-phosphoribosylamino)uracil reductase: B1812_08730, B1812_19745.
Step 4: 5-Amino-6-(5'-phospho-D-ribitylamino)uracil <=> 5-Amino-6-(1-D-ribitylamino)uracil. Reaction R07280. No gene is listed for this step.
Step 5: New starting compound: D-Ribulose 5-phosphate <=> L-3,4-Dihydroxybutan-2-one 4-phosphate. D-Ribulose 5-phosphate <=> L-3,4-Dihydroxybutan-2-one 4-phosphate + Formate (R07281, EC 4.1.99.12). Catalysed by 3,4-dihydroxy 2-butanone 4-phosphate synthase / GTP cyclohydrolase II: B1812_03540, B1812_04415.
Step 6: 5-Amino-6-(1-D-ribitylamino)uracil + L-3,4-Dihydroxybutan-2-one 4-phosphate <=> 6,7-Dimethyl-8-(D-ribityl)lumazine. 5-Amino-6-(1-D-ribitylamino)uracil + L-3,4-Dihydroxybutan-2-one 4-phosphate <=> 6,7-Dimethyl-8-(D-ribityl)lumazine + 2 H2O + Orthophosphate (R04457, EC 2.5.1.78). Catalysed by 6,7-dimethyl-8-ribityllumazine synthase: B1812_18140.
Step 7: 6,7-Dimethyl-8-(D-ribityl)lumazine <=> Riboflavin. 2 6,7-Dimethyl-8-(D-ribityl)lumazine <=> Riboflavin + 5-Amino-6-(1-D-ribitylamino)uracil (R00066, EC 2.5.1.9). Catalysed by riboflavin synthase: B1812_19740.
Step 8: Riboflavin <=> FMN. ATP + Riboflavin <=> ADP + FMN (R00549, EC 2.7.1.26). Catalysed by riboflavin kinase / FMN adenylyltransferase: B1812_16280.
Step 9: FMN <=> FAD. ATP + FMN <=> Diphosphate + FAD (R00161, EC 2.7.7.2). Catalysed by riboflavin kinase / FMN adenylyltransferase: B1812_16280.

Deoxyribonucleotide biosynthesis, ADP/GDP/CDP/UDP => dATP/dGTP/dCTP/dUTP (module M00053, partly present)
Step 1: ADP <=> dADP. dADP + Thioredoxin disulfide + H2O <=> Thioredoxin + ADP (R02017, EC 1.17.4.1). Catalysed by ribonucleoside-diphosphate reductase alpha chain: B1812_02390.
Step 2: dADP <=> dATP. ATP + dADP <=> ADP + dATP (R01137, EC 2.7.4.6). Catalysed by nucleoside-diphosphate kinase: B1812_05375.
Step 3: New starting compound: GDP <=> dGDP. dGDP + Thioredoxin disulfide + H2O <=> GDP + Thioredoxin (R02019, EC 1.17.4.1). Catalysed by ribonucleoside-diphosphate reductase alpha chain: B1812_02390.
Step 4: dGDP <=> dGTP. ATP + dGDP <=> ADP + dGTP (R01857, EC 2.7.4.6). Catalysed by nucleoside-diphosphate kinase: B1812_05375.
Step 5: New starting compound: CDP <=> dCDP. dCDP + Thioredoxin disulfide + H2O <=> Thioredoxin + CDP (R02024, EC 1.17.4.1). Catalysed by ribonucleoside-diphosphate reductase alpha chain: B1812_02390.
Step 6: dCDP <=> dCTP. ATP + dCDP <=> ADP + dCTP (R02326, EC 2.7.4.6). Catalysed by nucleoside-diphosphate kinase: B1812_05375.
Step 7: New starting compound: UDP <=> dUDP. dUDP + Thioredoxin disulfide + H2O <=> Thioredoxin + UDP (R02018, EC 1.17.4.1). Catalysed by ribonucleoside-diphosphate reductase alpha chain: B1812_02390.
Step 8: dUDP <=> dUTP. ATP + dUDP <=> ADP + dUTP (R02331, EC 2.7.4.6). Catalysed by nucleoside-diphosphate kinase: B1812_05375.

Methionine biosynthesis, aspartate => homoserine => methionine (module M00017, partly present)
Step 1: L-Aspartate <=> 4-Phospho-L-aspartate. Reaction R00480 (B1812_17090), as in step 1 of module M00016.
Step 2: 4-Phospho-L-aspartate <=> L-Aspartate 4-semialdehyde. Reaction R02291 (B1812_15795), as in step 2 of module M00016.
Step 3: L-Aspartate 4-semialdehyde <=> L-Homoserine. Reaction R01773 (B1812_00960), as in step 3 of module M00018. Alternatively: Reaction R01775 (B1812_00960), as in step 3 of module M00018.
Step 4: L-Homoserine <=> O-Succinyl-L-homoserine. Succinyl-CoA + L-Homoserine <=> CoA + O-Succinyl-L-homoserine (R01777, EC 2.3.1.46). Catalysed by homoserine O-acetyltransferase/O-succinyltransferase: B1812_12630; homoserine O-succinyltransferase/O-acetyltransferase: B1812_09300.
Step 5: O-Succinyl-L-homoserine <=> L-Cystathionine. Reaction R03260. No gene is listed for this step.
Step 6: From the product of step 3: L-Homoserine <=> O-Phospho-L-homoserine. Reaction R01771 (B1812_05215), as in step 4 of module M00018.
Step 7: O-Phospho-L-homoserine <=> L-Cystathionine. Reaction R13363. No gene is listed for this step.
Step 8: L-Cystathionine <=> L-Homocysteine. L-Cystathionine + H2O <=> L-Homocysteine + Ammonia + Pyruvate (R01286, EC 4.4.1.13). Catalysed by cysteine-S-conjugate beta-lyase: B1812_19800.
Step 9: L-Homocysteine <=> L-Methionine. 5-Methyltetrahydrofolate + L-Homocysteine <=> Tetrahydrofolate + L-Methionine (R00946, EC 2.1.1.13). Catalysed by 5-methyltetrahydrofolate--homocysteine methyltransferase: B1812_03980.

C5 isoprenoid biosynthesis, non-mevalonate pathway (module M00096, partly present)
Step 1: D-Glyceraldehyde 3-phosphate + Pyruvate <=> 1-Deoxy-D-xylulose 5-phosphate. Pyruvate + D-Glyceraldehyde 3-phosphate <=> 1-Deoxy-D-xylulose 5-phosphate + CO2 (R05636, EC 2.2.1.7). Catalysed by 1-deoxy-D-xylulose-5-phosphate synthase: B1812_01145.
Step 2: 1-Deoxy-D-xylulose 5-phosphate <=> 2-C-Methyl-D-erythritol 4-phosphate. 2-C-Methyl-D-erythritol 4-phosphate + NADP+ <=> 1-Deoxy-D-xylulose 5-phosphate + NADPH + H+ (R05688, EC 1.1.1.267). Catalysed by 1-deoxy-D-xylulose-5-phosphate reductoisomerase: B1812_20435.
Step 3: 2-C-Methyl-D-erythritol 4-phosphate <=> 4-(Cytidine 5'-diphospho)-2-C-methyl-D-erythritol. 2-C-Methyl-D-erythritol 4-phosphate + CTP <=> 4-(Cytidine 5'-diphospho)-2-C-methyl-D-erythritol + Diphosphate (R05633, EC 2.7.7.60). Catalysed by 2-C-methyl-D-erythritol 4-phosphate cytidylyltransferase / 2-C-methyl-D-erythritol 2,4-cyclodiphosphate synthase: ispDF (B1812_21290).
Step 4: 4-(Cytidine 5'-diphospho)-2-C-methyl-D-erythritol <=> 2-Phospho-4-(cytidine 5'-diphospho)-2-C-methyl-D-erythritol. 4-(Cytidine 5'-diphospho)-2-C-methyl-D-erythritol + ATP <=> 2-Phospho-4-(cytidine 5'-diphospho)-2-C-methyl-D-erythritol + ADP (R05634, EC 2.7.1.148). Catalysed by 4-diphosphocytidyl-2-C-methyl-D-erythritol kinase: B1812_14855.
Step 5: 2-Phospho-4-(cytidine 5'-diphospho)-2-C-methyl-D-erythritol <=> 2-C-Methyl-D-erythritol 2,4-cyclodiphosphate. 2-Phospho-4-(cytidine 5'-diphospho)-2-C-methyl-D-erythritol <=> 2-C-Methyl-D-erythritol 2,4-cyclodiphosphate + CMP (R05637, EC 4.6.1.12). Catalysed by 2-C-methyl-D-erythritol 4-phosphate cytidylyltransferase / 2-C-methyl-D-erythritol 2,4-cyclodiphosphate synthase: ispDF.
Step 6: 2-C-Methyl-D-erythritol 2,4-cyclodiphosphate <=> 1-Hydroxy-2-methyl-2-butenyl 4-diphosphate. 2-C-Methyl-D-erythritol 2,4-cyclodiphosphate + 2 Reduced ferredoxin <=> 1-Hydroxy-2-methyl-2-butenyl 4-diphosphate + H2O + 2 Oxidized ferredoxin (R08689, EC 1.17.7.1). Catalysed by (E)-4-hydroxy-3-methylbut-2-enyl-diphosphate synthase: B1812_03895. Alternatively: 1-Hydroxy-2-methyl-2-butenyl 4-diphosphate + H2O + Oxidized flavodoxin <=> 2-C-Methyl-D-erythritol 2,4-cyclodiphosphate + Reduced flavodoxin (R10859, EC 1.17.7.3). Catalysed by (E)-4-hydroxy-3-methylbut-2-enyl-diphosphate synthase: B1812_03895.
Step 7: 1-Hydroxy-2-methyl-2-butenyl 4-diphosphate <=> Isopentenyl diphosphate. 1-Hydroxy-2-methyl-2-butenyl 4-diphosphate + 2 Reduced ferredoxin + 2 H+ <=> Isopentenyl diphosphate + 2 Oxidized ferredoxin + H2O (R05884, EC 1.17.7.4). Catalysed by 4-hydroxy-3-methylbut-2-en-1-yl diphosphate reductase: B1812_05210.
Step 8: Isopentenyl diphosphate <=> Dimethylallyl diphosphate. Reaction R01123. No gene is listed for this step.

Pimeloyl-ACP biosynthesis, BioC-BioH pathway, malonyl-ACP => pimeloyl-ACP (module M00572, partly present)
Step 1: Malonyl-[acyl-carrier protein] <=> Malonyl-[acp] methyl ester. Reaction R09543. No gene is listed for this step.
Step 2: Malonyl-[acp] methyl ester <=> 3-Ketoglutaryl-[acp] methyl ester. Malonyl-[acp] methyl ester + Malonyl-[acyl-carrier protein] <=> 3-Ketoglutaryl-[acp] methyl ester + CO2 + Acyl-carrier protein (R10115, EC 2.3.1.179, 2.3.1.41). Catalysed by 3-oxoacyl-[acyl-carrier-protein] synthase I: B1812_12260; 3-oxoacyl-[acyl-carrier-protein] synthase II: B1812_14810.
Step 3: 3-Ketoglutaryl-[acp] methyl ester <=> 3-Hydroxyglutaryl-[acp] methyl ester. 3-Ketoglutaryl-[acp] methyl ester + NADPH + H+ <=> 3-Hydroxyglutaryl-[acp] methyl ester + NADP+ (R10116, EC 1.1.1.100). Catalysed by 3-oxoacyl-[acyl-carrier protein] reductase: B1812_02995, B1812_09290, B1812_18780, B1812_21470.
Step 4: 3-Hydroxyglutaryl-[acp] methyl ester <=> Enoylglutaryl-[acp] methyl ester. 3-Hydroxyglutaryl-[acp] methyl ester <=> Enoylglutaryl-[acp] methyl ester + H2O (R10117, EC 4.2.1.59). Catalysed by 3-hydroxyacyl-[acyl-carrier-protein] dehydratase: B1812_20455.
Step 5: Enoylglutaryl-[acp] methyl ester <=> Glutaryl-[acp] methyl ester. Enoylglutaryl-[acp] methyl ester + NADPH + H+ <=> Glutaryl-[acp] methyl ester + NADP+ (R10118, EC 1.3.1.10). Catalysed by enoyl-[acyl-carrier protein] reductase I: B1812_06235, B1812_12265.
Step 6: Glutaryl-[acp] methyl ester <=> 3-Ketopimeloyl-[acp] methyl ester. Glutaryl-[acp] methyl ester + Malonyl-[acyl-carrier protein] <=> 3-Ketopimeloyl-[acp] methyl ester + CO2 + Acyl-carrier protein (R10119, EC 2.3.1.179, 2.3.1.41). Catalysed by 3-oxoacyl-[acyl-carrier-protein] synthase I: B1812_12260; 3-oxoacyl-[acyl-carrier-protein] synthase II: B1812_14810.
Step 7: 3-Ketopimeloyl-[acp] methyl ester <=> 3-Hydroxypimeloyl-[acp] methyl ester. 3-Ketopimeloyl-[acp] methyl ester + NADPH + H+ <=> 3-Hydroxypimeloyl-[acp] methyl ester + NADP+ (R10120, EC 1.1.1.100). Catalysed by 3-oxoacyl-[acyl-carrier protein] reductase: B1812_02995, B1812_09290, B1812_18780, B1812_21470.
Step 8: 3-Hydroxypimeloyl-[acp] methyl ester <=> Enoylpimeloyl-[acp] methyl ester. 3-Hydroxypimeloyl-[acp] methyl ester <=> Enoylpimeloyl-[acp] methyl ester + H2O (R10121, EC 4.2.1.59). Catalysed by 3-hydroxyacyl-[acyl-carrier-protein] dehydratase: B1812_20455.
Step 9: Enoylpimeloyl-[acp] methyl ester <=> Pimeloyl-[acyl-carrier protein] methyl ester. Enoylpimeloyl-[acp] methyl ester + NADPH + H+ <=> Pimeloyl-[acyl-carrier protein] methyl ester + NADP+ (R10122, EC 1.3.1.10). Catalysed by enoyl-[acyl-carrier protein] reductase I: B1812_06235, B1812_12265.
Step 10: Pimeloyl-[acyl-carrier protein] methyl ester <=> Pimeloyl-[acyl-carrier protein]. Reaction R09725. No gene is listed for this step.

KDO2-lipid A biosynthesis, Raetz pathway, LpxL-LpxM type (module M00060, partly present)
Step 1: UDP-N-acetyl-alpha-D-glucosamine <=> UDP-3-O-(3-hydroxytetradecanoyl)-N-acetylglucosamine. (3R)-3-Hydroxytetradecanoyl-[acyl-carrier protein] + UDP-N-acetyl-alpha-D-glucosamine <=> Acyl-carrier protein + UDP-3-O-(3-hydroxytetradecanoyl)-N-acetylglucosamine (R04567, EC 2.3.1.129). Catalysed by UDP-N-acetylglucosamine acyltransferase: B1812_20460.
Step 2: UDP-3-O-(3-hydroxytetradecanoyl)-N-acetylglucosamine <=> UDP-3-O-(3-hydroxytetradecanoyl)-D-glucosamine. UDP-3-O-(3-hydroxytetradecanoyl)-N-acetylglucosamine + H2O <=> UDP-3-O-(3-hydroxytetradecanoyl)-D-glucosamine + Acetate (R04587, EC 3.5.1.108). Catalysed by UDP-3-O-[3-hydroxymyristoyl] N-acetylglucosamine deacetylase: B1812_12570.
Step 3: UDP-3-O-(3-hydroxytetradecanoyl)-D-glucosamine <=> UDP-2,3-bis(3-hydroxytetradecanoyl)glucosamine. UDP-3-O-(3-hydroxytetradecanoyl)-D-glucosamine + (3R)-3-Hydroxytetradecanoyl-[acyl-carrier protein] <=> UDP-2,3-bis(3-hydroxytetradecanoyl)glucosamine + Acyl-carrier protein (R04550, EC 2.3.1.191). Catalysed by UDP-3-O-[3-hydroxymyristoyl] glucosamine N-acyltransferase: B1812_20450.
Step 4: UDP-2,3-bis(3-hydroxytetradecanoyl)glucosamine <=> Lipid X. Reaction R04549. No gene is listed for this step.
Step 5: UDP-2,3-bis(3-hydroxytetradecanoyl)glucosamine + Lipid X <=> Lipid A disaccharide. UDP-2,3-bis(3-hydroxytetradecanoyl)glucosamine + Lipid X <=> UDP + Lipid A disaccharide (R04606, EC 2.4.1.182). Catalysed by lipid-A-disaccharide synthase: B1812_20465.
Step 6: Lipid A disaccharide <=> 2,3,2'3'-Tetrakis(3-hydroxytetradecanoyl)-D-glucosaminyl-1,6-beta-D-glucosamine 1,4'-bisphosphate. ATP + Lipid A disaccharide <=> ADP + 2,3,2'3'-Tetrakis(3-hydroxytetradecanoyl)-D-glucosaminyl-1,6-beta-D-glucosamine 1,4'-bisphosphate (R04657, EC 2.7.1.130). Catalysed by tetraacyldisaccharide 4'-kinase: B1812_13375.
Step 7: 2,3,2'3'-Tetrakis(3-hydroxytetradecanoyl)-D-glucosaminyl-1,6-beta-D-glucosamine 1,4'-bisphosphate <=> 3-Deoxy-D-manno-octulosonyl-lipid IV(A). 2,3,2'3'-Tetrakis(3-hydroxytetradecanoyl)-D-glucosaminyl-1,6-beta-D-glucosamine 1,4'-bisphosphate + CMP-3-deoxy-D-manno-octulosonate <=> 3-Deoxy-D-manno-octulosonyl-lipid IV(A) + CMP (R04658, EC 2.4.99.12). Catalysed by 3-deoxy-D-manno-octulosonic-acid transferase: B1812_13370.
Step 8: 3-Deoxy-D-manno-octulosonyl-lipid IV(A) <=> KDO2-lipid IVA. 3-Deoxy-D-manno-octulosonyl-lipid IV(A) + CMP-3-deoxy-D-manno-octulosonate <=> KDO2-lipid IVA + CMP (R05074, EC 2.4.99.13). Catalysed by 3-deoxy-D-manno-octulosonic-acid transferase: B1812_13370.
Step 9: KDO2-lipid IVA <=> Lauroyl-KDO2-lipid IV(A). Reaction R05146. No gene is listed for this step.
Step 10: Lauroyl-KDO2-lipid IV(A) <=> KDO2-lipid A. Reaction R05075. No gene is listed for this step.

De novo pyrimidine biosynthesis, glutamine (+ PRPP) => UMP (module M00051, partly present)
Step 1: L-Glutamine <=> Carbamoyl phosphate. Reaction R00575 (B1812_14820, B1812_02375), as in step 2 of module M00978.
Step 2: Carbamoyl phosphate <=> N-Carbamoyl-L-aspartate. Carbamoyl phosphate + L-Aspartate <=> Orthophosphate + N-Carbamoyl-L-aspartate (R01397, EC 2.1.3.2). Catalysed by aspartate carbamoyltransferase catalytic subunit: B1812_05315.
Step 3: N-Carbamoyl-L-aspartate <=> (S)-Dihydroorotate. (S)-Dihydroorotate + H2O <=> N-Carbamoyl-L-aspartate (R01993, EC 3.5.2.3). Catalysed by dihydroorotase: B1812_06215, B1812_07215.
Step 4: (S)-Dihydroorotate <=> Orotate. (S)-Dihydroorotate + Quinone <=> Orotate + Hydroquinone (R01868, EC 1.3.5.2). Catalysed by dihydroorotate dehydrogenase: B1812_10445.
Step 5: Orotate + 5-Phospho-alpha-D-ribose 1-diphosphate <=> Orotidine 5'-phosphate. Orotidine 5'-phosphate + Diphosphate <=> Orotate + 5-Phospho-alpha-D-ribose 1-diphosphate (R01870, EC 2.4.2.10). Catalysed by orotate phosphoribosyltransferase: B1812_12220.
Step 6: Orotidine 5'-phosphate <=> UMP. Orotidine 5'-phosphate <=> UMP + CO2 (R00965, EC 4.1.1.23). Catalysed by orotidine-5'-phosphate decarboxylase: B1812_03885.

Pyrimidine deoxyribonucleotide biosynthesis, UDP => dTTP (module M00938, partly present)
Step 1: UDP <=> dUDP. Reaction R02018 (B1812_02390), as in step 7 of module M00053.
Step 2: dUDP <=> dUTP. Reaction R02331 (B1812_05375), as in step 8 of module M00053.
Step 3: dUTP <=> dUMP. dUTP + H2O <=> dUMP + Diphosphate (R02100, EC 3.6.1.23). Catalysed by dUTP diphosphatase: B1812_06150.
Step 4: dUMP <=> dTMP. dUMP + 5,10-Methylenetetrahydrofolate <=> Dihydrofolate + dTMP (R02101, EC 2.1.1.45). Catalysed by thymidylate synthase: B1812_02220.
Step 5: dTMP <=> dTDP. ATP + dTMP <=> ADP + dTDP (R02094, EC 2.7.4.9). Catalysed by dTMP kinase: B1812_21235.
Step 6: dTDP <=> dTTP. ATP + dTDP <=> ADP + dTTP (R02093, EC 2.7.4.6). Catalysed by nucleoside-diphosphate kinase: B1812_05375.

Thiamine biosynthesis, prokaryotes, AIR (+ DXP/glycine) => TMP/TPP (module M00895, partly present)
Step 1: Sulfur-carrier protein <=> Adenylyl-[sulfur-carrier protein]. Reaction R07459. No gene is listed for this step.
Step 2: Adenylyl-[sulfur-carrier protein] <=> Thiocarboxy-[sulfur-carrier protein]. Reaction R07461. No gene is listed for this step.
Step 3: New starting compound: Glycine <=> Iminoglycine. Glycine + Oxygen <=> Iminoglycine + Hydrogen peroxide (R07463, EC 1.4.3.19). Catalysed by glycine oxidase: B1812_05250.
Step 4: 1-Deoxy-D-xylulose 5-phosphate + Iminoglycine + Thiocarboxy-[sulfur-carrier protein] <=> 2-[(2R,5Z)-2-Carboxy-4-methylthiazol-5(2H)-ylidene]ethyl phosphate. 1-Deoxy-D-xylulose 5-phosphate + Iminoglycine + Thiocarboxy-[sulfur-carrier protein] <=> 2-[(2R,5Z)-2-Carboxy-4-methylthiazol-5(2H)-ylidene]ethyl phosphate + Sulfur-carrier protein + 2 H2O (R10247, EC 2.8.1.10). Catalysed by thiazole synthase: B1812_05260.
Step 5: 2-[(2R,5Z)-2-Carboxy-4-methylthiazol-5(2H)-ylidene]ethyl phosphate <=> 2-(2-Carboxy-4-methylthiazol-5-yl)ethyl phosphate. Reaction R09977. No gene is listed for this step.
Step 6: New starting compound: Aminoimidazole ribotide <=> 4-Amino-2-methyl-5-(phosphooxymethyl)pyrimidine. Aminoimidazole ribotide + S-Adenosyl-L-methionine <=> 4-Amino-2-methyl-5-(phosphooxymethyl)pyrimidine + 5'-Deoxyadenosine + L-Methionine + Formate + CO (R03472, EC 4.1.99.17). Catalysed by phosphomethylpyrimidine synthase: B1812_09905.
Step 7: 4-Amino-2-methyl-5-(phosphooxymethyl)pyrimidine <=> 4-Amino-5-hydroxymethyl-2-methylpyrimidine diphosphate. ATP + 4-Amino-2-methyl-5-(phosphooxymethyl)pyrimidine <=> ADP + 4-Amino-5-hydroxymethyl-2-methylpyrimidine diphosphate (R04509, EC 2.7.4.7). Catalysed by hydroxymethylpyrimidine/phosphomethylpyrimidine kinase: B1812_13170.
Step 8: 4-Amino-5-hydroxymethyl-2-methylpyrimidine diphosphate + 2-(2-Carboxy-4-methylthiazol-5-yl)ethyl phosphate <=> Thiamin monophosphate. 4-Amino-5-hydroxymethyl-2-methylpyrimidine diphosphate + 2-(2-Carboxy-4-methylthiazol-5-yl)ethyl phosphate <=> Thiamin monophosphate + Diphosphate + CO2 (R10712, EC 2.5.1.3). Catalysed by thiamine-phosphate pyrophosphorylase: B1812_05265, B1812_13180.
Step 9: Thiamin monophosphate <=> Thiamin diphosphate. ATP + Thiamin monophosphate <=> ADP + Thiamin diphosphate (R00617, EC 2.7.4.16). Catalysed by thiamine-monophosphate kinase: B1812_18160.

Tyrosine degradation, tyrosine => homogentisate (module M00044, partly present)
Step 1: L-Tyrosine <=> 3-(4-Hydroxyphenyl)pyruvate. L-Tyrosine + 2-Oxoglutarate <=> 3-(4-Hydroxyphenyl)pyruvate + L-Glutamate (R00734, EC 2.6.1.1, 2.6.1.9). Catalysed by aspartate aminotransferase: B1812_18810; histidinol-phosphate aminotransferase: B1812_17075.
Step 2: 3-(4-Hydroxyphenyl)pyruvate <=> Homogentisate. 3-(4-Hydroxyphenyl)pyruvate + Oxygen <=> Homogentisate + CO2 (R02521, EC 1.13.11.27). Catalysed by 4-hydroxyphenylpyruvate dioxygenase: B1812_16355.
Step 3: Homogentisate <=> 4-Maleylacetoacetate. Homogentisate + Oxygen <=> 4-Maleylacetoacetate (R02519, EC 1.13.11.5). Catalysed by homogentisate 1,2-dioxygenase: B1812_16360.
Step 4: 4-Maleylacetoacetate <=> 4-Fumarylacetoacetate (R03181, EC 5.2.1.2). Catalysed by maleylacetoacetate isomerase: B1812_16350.
Step 5: 4-Fumarylacetoacetate <=> Acetoacetate + Fumarate. Acetoacetate + Fumarate <=> 4-Fumarylacetoacetate + H2O (R01364, EC 3.7.1.2). Catalysed by fumarylacetoacetate (FAA) hydrolase: B1812_16365.

Ubiquinone biosynthesis, prokaryotes, chorismate (+ polyprenyl-PP) => ubiquinol (module M00117, partly present)
Step 1: Chorismate <=> 4-Hydroxybenzoate. Reaction R01302. No gene is listed for this step.
Step 2: 4-Hydroxybenzoate + all-trans-Polyprenyl diphosphate <=> 4-Hydroxy-3-polyprenylbenzoate. all-trans-Polyprenyl diphosphate + 4-Hydroxybenzoate <=> 4-Hydroxy-3-polyprenylbenzoate + Diphosphate (R05000, EC 2.5.1.39). Catalysed by 4-hydroxybenzoate polyprenyltransferase: B1812_07120.
Step 3: 4-Hydroxy-3-polyprenylbenzoate <=> 2-Polyprenylphenol. Reaction R04985. No gene is listed for this step.
Step 4: 2-Polyprenylphenol <=> 2-Polyprenyl-6-hydroxyphenol. Reaction R08768. No gene is listed for this step.
Step 5: 2-Polyprenyl-6-hydroxyphenol <=> 2-Polyprenyl-6-methoxyphenol. 2-Polyprenyl-6-hydroxyphenol + S-Adenosyl-L-methionine <=> 2-Polyprenyl-6-methoxyphenol + S-Adenosyl-L-homocysteine (R08769, EC 2.1.1.222). Catalysed by 2-polyprenyl-6-hydroxyphenyl methylase / 3-demethylubiquinone-9 3-methyltransferase: B1812_17095.
Step 6: 2-Polyprenyl-6-methoxyphenol <=> 2-Methoxy-6-all-trans-polyprenyl-1,4-benzoquinol. 2-Polyprenyl-6-methoxyphenol + Oxygen <=> 2-Methoxy-6-all-trans-polyprenyl-1,4-benzoquinol + H2O (R12658, EC 1.14.13.-). Catalysed by 2-octaprenyl-6-methoxyphenol hydroxylase: B1812_13795.
Step 7: 2-Methoxy-6-all-trans-polyprenyl-1,4-benzoquinol <=> 5-Methoxy-2-methyl-3-(all-trans-polyprenyl)benzene-1,4-diol. S-Adenosyl-L-methionine + 2-Methoxy-6-all-trans-polyprenyl-1,4-benzoquinol <=> S-Adenosyl-L-homocysteine + 5-Methoxy-2-methyl-3-(all-trans-polyprenyl)benzene-1,4-diol (R09737, EC 2.1.1.201). Catalysed by demethylmenaquinone methyltransferase / 2-methoxy-6-polyprenyl-1,4-benzoquinol methylase: B1812_01480.
Step 8: 5-Methoxy-2-methyl-3-(all-trans-polyprenyl)benzene-1,4-diol <=> 3-Demethylubiquinol. Reaction R12067. No gene is listed for this step.
Step 9: 3-Demethylubiquinol <=> Ubiquinol. S-Adenosyl-L-methionine + 3-Demethylubiquinol <=> S-Adenosyl-L-homocysteine + Ubiquinol (R12657, EC 2.1.1.64). Catalysed by 2-polyprenyl-6-hydroxyphenyl methylase / 3-demethylubiquinone-9 3-methyltransferase: B1812_17095.

Pyridoxal phosphate biosynthesis, erythrose-4P => pyridoxal-P (module M00124, partly present)
Step 1: D-Erythrose 4-phosphate <=> 4-Phospho-D-erythronate. Reaction R01825. No gene is listed for this step.
Step 2: 4-Phospho-D-erythronate <=> 2-Oxo-3-hydroxy-4-phosphobutanoate. Reaction R04210. No gene is listed for this step.
Step 3: 2-Oxo-3-hydroxy-4-phosphobutanoate <=> O-Phospho-4-hydroxy-L-threonine. O-Phospho-4-hydroxy-L-threonine + 2-Oxoglutarate <=> 2-Oxo-3-hydroxy-4-phosphobutanoate + L-Glutamate (R05085, EC 2.6.1.52). Catalysed by phosphoserine aminotransferase: B1812_08320.
Step 4: O-Phospho-4-hydroxy-L-threonine <=> 2-Amino-3-oxo-4-phosphonooxybutyrate. O-Phospho-4-hydroxy-L-threonine + NAD+ <=> 2-Amino-3-oxo-4-phosphonooxybutyrate + NADH + H+ (R05681, EC 1.1.1.262). Catalysed by 4-hydroxythreonine-4-phosphate dehydrogenase: B1812_02815.
Step 5: 2-Amino-3-oxo-4-phosphonooxybutyrate <=> 3-Amino-2-oxopropyl phosphate. 2-Amino-3-oxo-4-phosphonooxybutyrate <=> 3-Amino-2-oxopropyl phosphate + CO2 (R07406, EC 1.1.1.262). Catalysed by 4-hydroxythreonine-4-phosphate dehydrogenase: B1812_02815.
Step 6: 3-Amino-2-oxopropyl phosphate <=> Pyridoxine phosphate. 3-Amino-2-oxopropyl phosphate + 1-Deoxy-D-xylulose 5-phosphate <=> Pyridoxine phosphate + Orthophosphate + 2 H2O (R05838, EC 2.6.99.2). Catalysed by pyridoxine 5-phosphate synthase: B1812_00420.
Step 7: Pyridoxine phosphate <=> Pyridoxal phosphate. Pyridoxine phosphate + Oxygen <=> Hydrogen peroxide + Pyridoxal phosphate (R00278, EC 1.4.3.5). Catalysed by pyridoxamine 5'-phosphate oxidase: B1812_18475.

Pantothenate biosynthesis, valine/L-aspartate => pantothenate (module M00119, partly present)
Step 1: L-Valine <=> 3-Methyl-2-oxobutanoic acid. Reaction R01214 (B1812_09305, B1812_19775), as in step 5 of module M00019.
Step 2: 3-Methyl-2-oxobutanoic acid <=> 2-Dehydropantoate. 5,10-Methylenetetrahydrofolate + 3-Methyl-2-oxobutanoic acid + H2O <=> Tetrahydrofolate + 2-Dehydropantoate (R01226, EC 2.1.2.11). Catalysed by 3-methyl-2-oxobutanoate hydroxymethyltransferase: B1812_13960.
